Fatty Acid Metabolism in an organism or community that the file does not name
Subsystem of BC03LN_50 (blhansen/GEM_method_review), a genome-scale metabolic model of an organism or community that the file does not name. It holds 4 reactions and 3 genes.
The model file names no subsystems; reactions are grouped by the subsystem or pathway that their identifiers have in BiGG, VMH, KEGG or MetaCyc, so a group may be only a fragment of its pathway.

1. aldehyde dehydrogenase (pristanal, NAD) (ALDD21)
   H2O + NAD(1-) + Pristanal c → 2 H+ + NADH(2-) + pristanic acid  (cytoplasm)
   Genes: HGNC:403

2. carnitine O-aceyltransferase, mitochondrial (CSNATm), EC 2.3.1.7
   O-acetyl-L-carnitine + coenzyme A(4-) ⇌ acetyl-CoA(4-) + (R)-carnitine  (mitochondrion)
   Genes: HGNC:2342

3. carnitine O-acetyltransferase, reverse direction, peroxisomal (CSNATp), EC 2.3.1.7
   acetyl-CoA(4-) + (R)-carnitine ⇌ O-acetyl-L-carnitine + coenzyme A(4-)  (peroxisome)
   Genes: HGNC:2342

4. Malonyl-CoA Decarboxylase cytoplasmic (MCD), EC 4.1.1.9
   H+ + malonyl-CoA(5-) → acetyl-CoA(4-) + CO2  (cytoplasm)
   Genes: HGNC:7150

Genes: HGNC:403, HGNC:2342, HGNC:7150